NAD metabolism in Lactococcus raffinolactis 4877
Subsystem of AGORA 1.03 Lactococcus raffinolactis 4877, a genome-scale metabolic model of Lactococcus raffinolactis 4877. It holds 19 reactions and 16 genes.

1. L-aspartate oxidase (ASPO1), EC 1.4.3.16, 1.4.3.2
   L-aspartate(1-) + Water + O2 → Hydrogen peroxide + Ammonium + Oxaloacetate  (cytosol)
   Genes: g.25584.CDS.2338

2. L-aspartate oxidase (ASPO5), EC 1.5.99
   L-aspartate(1-) + Fumarate → proton + Iminoaspartate + Succinate  (cytosol)

3. quinolinate synthase (QULNS), EC 2.5.1.72
   Dihydroxyacetone phosphate + Iminoaspartate → 2 Water + hydrogenphosphate + quinolinate(2-)  (cytosol)
   Genes: 1215915.3.peg.2202 or 1215915.3.peg.2203

4. Nicotinate-Nucleotide Diphosphorylase (Carboxylating) (NNDPR), EC 2.4.2.19
   2 proton + 5-Phospho-alpha-D-ribose 1-diphosphate + quinolinate(2-) → carbon dioxide + Nicotinate D-ribonucleotide + Diphosphate  (cytosol)
   Genes: 1215915.3.peg.2201

5. Nicotinate-Nucleotide Adenylyltransferase (NNATr), EC 2.7.7.1, 2.7.7.18
   ATP + proton + Nicotinate D-ribonucleotide → Deamino-NAD+ + Diphosphate  (cytosol)
   Genes: 1215915.3.peg.1559 or 1215915.3.peg.1906

6. NAD synthase (nh3) (NADS1), EC 6.3.1.5, 6.3.5.1
   ATP + Deamino-NAD+ + Ammonium → AMP + proton + Nicotinamide adenine dinucleotide + Diphosphate  (cytosol)
   Genes: 1215915.3.peg.1560

7. NAD Synthase (Glutamine-Hydrolysing) (NADS2), EC 6.3.5.1
   ATP + Deamino-NAD+ + L-glutamine + Water → AMP + L-glutamate(1-) + proton + Nicotinamide adenine dinucleotide + Diphosphate  (cytosol)

8. Nicotinate-nucleotide dimethylbenzimidazole phosphoribosyltransferase (NNDMBRT), EC 2.4.2.21
   5,6-Dimethylbenzimidazole + Nicotinate D-ribonucleotide → N1-(5-Phospho-alpha-D-ribosyl)-5,6-dimethylbenzimidazole + proton + Nicotinate  (cytosol)
   Genes: unknown gene

9. NAPRTase (NAPRT), EC 2.4.2.11
   proton + Nicotinate + 5-Phospho-alpha-D-ribose 1-diphosphate → Nicotinate D-ribonucleotide + Diphosphate  (cytosol)
   Genes: g.25584.CDS.1333

10. nucleotide phosphatase (NP1_r), EC 2.4.2.1
   proton + Nicotinate + alpha-D-Ribose 1-phosphate ⇌ Nicotinate D-ribonucleoside + hydrogenphosphate  (cytosol)
   Genes: g.25584.CDS.1014 or g.25584.CDS.1115

11. L-aspartate oxidase (ASPO6), EC 1.4.3.16
   L-aspartate(1-) + O2 → Hydrogen peroxide + proton + Iminoaspartate  (cytosol)
   Genes: g.25584.CDS.2338

12. L-aspartate oxidase (ASPO7)
   L-aspartate(1-) + FMN → Reduced FMN + proton + Iminoaspartate  (cytosol)
   Genes: 1215915.3.peg.2200

13. NAD Kinase (NADK), EC 2.7.1.23
   ATP + Nicotinamide adenine dinucleotide → ADP + proton + Nicotinamide adenine dinucleotide phosphate  (cytosol)
   Genes: g.25584.CDS.1135

14. NAD kinase (dTTP) (NADK2), EC 2.7.1.23
   dTTP + Nicotinamide adenine dinucleotide → dTDP + proton + Nicotinamide adenine dinucleotide phosphate  (cytosol)
   Genes: g.25584.CDS.1135

15. NAD Nucleosidase (NADN), EC 3.2.2.5, 3.2.2.6, 3.5.1.-
   Water + Nicotinamide adenine dinucleotide → ADPribose + proton + Nicotinamide  (cytosol)

16. nicotinamidase (NNAM), EC 3.5.1.19
   Water + Nicotinamide → Nicotinate + Ammonium  (cytosol)

17. Purine-Nucleoside Phosphorylase (PNP), EC 2.4.2, 2.4.2.1
   hydrogenphosphate + N-Ribosylnicotinamide ⇌ proton + Nicotinamide + alpha-D-Ribose 1-phosphate  (cytosol)
   Genes: g.25584.CDS.1014 or g.25584.CDS.1115

18. nicotinamide-nucleotide adenylyltransferase (NMNAT), EC 2.7.7.1, 2.7.7.18
   ATP + proton + NMN → Nicotinamide adenine dinucleotide + Diphosphate  (cytosol)
   Genes: g.25584.CDS.1285 or (g.25584.CDS.1880 or g.25584.CDS.1752)

19. NMN phosphatase (NMNPH)
   ADP + proton + NMN → ATP + N-Ribosylnicotinamide  (cytosol)
   Genes: g.25584.CDS.1285 or g.25584.CDS.1447

Genes: g.25584.CDS.2338, 1215915.3.peg.2200, g.25584.CDS.1135, 1215915.3.peg.1560, g.25584.CDS.1333, g.25584.CDS.1285, g.25584.CDS.1880, g.25584.CDS.1752, g.25584.CDS.1447, 1215915.3.peg.1559, 1215915.3.peg.1906, 1215915.3.peg.2201, g.25584.CDS.1014, g.25584.CDS.1115, 1215915.3.peg.2202, 1215915.3.peg.2203